Glycolysis / Gluconeogenesis in Teredinibacter turnerae (strain ATCC 39867 / T7901)
Subsystem of Path2Models BMID000000141274, a genome-scale metabolic model of Teredinibacter turnerae (strain ATCC 39867 / T7901). It holds 37 reactions and 31 genes.
The model assigns no subsystems; reactions are grouped by the KEGG pathway of their KEGG reaction, so a group may be only a fragment of its pathway. Arrows are two-way because the pipeline did not curate directions.

- D-fructofuranose 1,6-bisphosphate(4-) <=> D-glyceraldehyde 3-phosphate + glycerone phosphate in the intracellular. D-fructose-1,6-bisphosphate D-glyceraldehyde-3-phosphate-lyase (glycerone-phosphate-forming) (EC 4.1.2.13), encoded by TERTU_0959. KEGG R01068, R01070.
- H(+) + NADH(2-) + 3-phosphonato-D-glyceroyl phosphate(4-) <=> D-glyceraldehyde 3-phosphate + NAD(+) + phosphate in the intracellular. D-glyceraldehyde-3-phosphate:NAD+ oxidoreductase (phosphorylating) (EC 1.2.1.12, 1.2.1.13, 1.2.1.59), encoded by TERTU_2710. KEGG R01061.
- glycerone phosphate <=> D-glyceraldehyde 3-phosphate in the intracellular. D-glyceraldehyde-3-phosphate aldose-ketose-isomerase (EC 5.3.1.1), encoded by TERTU_3261. KEGG R01015.
- H(+) + 3-phosphonato-D-glyceroyl phosphate(4-) + NADPH <=> NADP(+) + D-glyceraldehyde 3-phosphate + phosphate in the intracellular. D-glyceraldehyde-3-phosphate:NADP+ oxidoreductase (phosphorylating) (EC 1.2.1.13, 1.2.1.59), encoded by TERTU_2710. KEGG R01063.
- H(+) + NADPH + acetaldehyde <=> ethanol + NADP(+) in the intracellular. Ethanol:NADP+ oxidoreductase (EC 1.1.1.1, 1.1.1.184, 1.1.1.191, 1.1.1.2, 1.1.1.21, 1.1.1.215, 1.1.1.263, 1.1.1.265, 1.1.1.283, 1.1.1.71, 1.1.1.72, 1.1.1.79, 1.1.1.91), encoded by TERTU_0454. KEGG R00746.
- H(+) + NADH(2-) + acetaldehyde <=> ethanol + NAD(+) in the intracellular. ethanol:NAD+ oxidoreductase (EC 1.1.1.1, 1.1.1.6, 1.1.1.71, 1.1.1.78), encoded by TERTU_0454. KEGG R00754.
- 2 H(+) + 2 ferrocytochrome c + acetaldehyde <=> 2 ferricytochrome c + ethanol in the intracellular. ethanol:cytochrome c oxidoreductase (EC 1.1.2.8), encoded by TERTU_0454. KEGG R05198.
- 2 H(+) + 2 a reduced cytochrome cL + acetaldehyde <=> ethanol + 2 Cytochrome cL in the intracellular. ethanol:cytochrome c oxidoreductase (EC 1.1.2.7), encoded by TERTU_0454. KEGG R09127.
- H(+) + NADH(2-) + pyruvate <=> (S)-lactate + NAD(+) in the intracellular. (S)-Lactate:NAD+ oxidoreductase (EC 1.1.1.27), encoded by TERTU_0352. KEGG R00703.
- H(+) + NADH(2-) + Enzyme N6-(lipoyl)lysine <=> dihydrolipoylprotein + NAD(+) in the intracellular. enzyme N6-(dihydrolipoyl)lysine:NAD+ oxidoreductase (EC 1.8.1.4), encoded by TERTU_2520 or TERTU_2521 or TERTU_2522 or TERTU_1029 or TERTU_1030. KEGG R07618.
- dihydrolipoylprotein + acetyl-CoA(4-) <=> CoA + [Dihydrolipoyllysine-residue acetyltransferase] S-acetyldihydrolipoyllysine in the intracellular. acetyl-CoA:enzyme N6-(dihydrolipoyl)lysine S-acetyltransferase (EC 2.3.1.12), encoded by TERTU_1030 or TERTU_1029 or TERTU_2520. KEGG R02569.
- H(+) + [Dihydrolipoyllysine-residue acetyltransferase] S-acetyldihydrolipoyllysine + Thiamine diphosphate <=> 2-Hydroxyethyl-ThPP + Enzyme N6-(lipoyl)lysine in the intracellular. R03270 (EC 1.2.4.1), encoded by TERTU_1029 or TERTU_1030 or TERTU_2520. KEGG R03270.
- H(+) + H(+) + pyruvate + Thiamine diphosphate <=> CO(2) + 2-Hydroxyethyl-ThPP in the intracellular. pyruvate:thiamin diphosphate acetaldehydetransferase (decarboxylating) (EC 1.2.4.1, 2.2.1.6, 4.1.1.1), encoded by TERTU_1029 or TERTU_1060 or TERTU_1061 or TERTU_3370 or TERTU_1030 or TERTU_2520. KEGG R00014.
- CO(2) + ADP + phosphoenolpyruvate <=> ATP + oxaloacetate in the intracellular. ATP:oxaloacetate carboxy-lyase (transphosphorylating;phosphoenolpyruvate-forming) (EC 4.1.1.49), encoded by TERTU_1174 or TERTU_0565. KEGG R00341.
- H(+) + oxaloacetate + GTP <=> CO(2) + GDP(2-) + phosphoenolpyruvate in the intracellular. GTP:oxaloacetate carboxy-lyase (adding GTP;phosphoenolpyruvate-forming) (EC 4.1.1.32), encoded by TERTU_0565 or TERTU_1174. KEGG R00431.
- H(+) + CO(2) + reduced ferredoxin + acetyl-CoA(4-) <=> CoA + oxidized ferredoxin + pyruvate in the intracellular. pyruvate:ferredoxin 2-oxidoreductase (CoA-acetylating) (EC 1.2.7.-, 1.2.7.1), encoded by TERTU_0382 or TERTU_1029 or TERTU_1030 or TERTU_2520 or TERTU_3494. KEGG R01196.
- pyruvate + ATP <=> H(+) + ADP + phosphoenolpyruvate in the intracellular. ATP:pyruvate 2-O-phosphotransferase (EC 2.7.1.40), encoded by TERTU_1841 or TERTU_2784 or TERTU_2637. KEGG R00200.
- H2O + phosphoenolpyruvate <=> 2-phospho-D-glycerate in the intracellular. 2-phospho-D-glycerate hydro-lyase (phosphoenolpyruvate-forming) (EC 4.2.1.11), encoded by TERTU_2849. KEGG R00658.
- 3-phospho-D-glycerate <=> 2-phospho-D-glycerate in the intracellular. 2-Phospho-D-glycerate 2,3-phosphomutase (EC 5.4.2.1, 5.4.2.4), encoded by TERTU_4427. KEGG R01518.
- H(+) + CO(2) + phosphoenolpyruvate + IDP <=> ITP(3-) + oxaloacetate in the intracellular. ITP:oxaloacetate carboxy-lyase (adding ITP; phosphoenolpyruvate-forming) (EC 4.1.1.32, 4.1.1.49), encoded by TERTU_0565 or TERTU_1174. KEGG R00726.
- H(+) + D-fructofuranose 1,6-bisphosphate(4-) + ADP <=> ATP + beta-D-fructofuranose 6-phosphate(2-) in the intracellular. ATP:D-fructose-6-phosphate 1-phosphotransferase (EC 2.7.1.11), encoded by TERTU_0635 or TERTU_2731. KEGG R00756, R04779.
- H2O + D-fructofuranose 1,6-bisphosphate(4-) <=> beta-D-fructofuranose 6-phosphate(2-) + phosphate in the intracellular. D-Fructose-1,6-bisphosphate 1-phosphohydrolase (EC 3.1.3.11), encoded by TERTU_2731 or TERTU_0635. KEGG R00762, R04780.
- beta-D-fructofuranose 6-phosphate(2-) <=> alpha-D-glucose 6-phosphate(2-) in the intracellular. alpha-D-Glucose 6-phosphate ketol-isomerase (EC 5.3.1.9), encoded by TERTU_0957. KEGG R02740.
- alpha-D-glucose 6-phosphate(2-) <=> alpha-D-glucose 1-phosphate(2-) in the intracellular. alpha-D-Glucose 1-phosphate 1,6-phosphomutase (EC 5.4.2.10, 5.4.2.2, 5.4.2.5, 5.4.2.6, 5.4.2.8), encoded by TERTU_0186 or TERTU_3413. KEGG R00959.
- alpha-D-glucose 6-phosphate(2-) <=> beta-D-glucose 6-phosphate(2-) in the intracellular. alpha-D-Glucose 6-phosphate ketol-isomerase (EC 5.1.3.15, 5.3.1.9), encoded by TERTU_0957 or TERTU_2606. KEGG R02739.
- beta-D-fructofuranose 6-phosphate(2-) <=> beta-D-glucose 6-phosphate(2-) in the intracellular. D-glucose-6-phosphate aldose-ketose-isomerase (EC 5.3.1.9), encoded by TERTU_0957. KEGG R00771, R03321.
- H(+) + beta-D-glucose 6-phosphate(2-) + ADP <=> beta-D-glucose + ATP in the intracellular. ATP:beta-D-glucose 6-phosphotransferase (EC 2.7.1.1, 2.7.1.2), encoded by TERTU_2931. KEGG R01600.
- beta-D-glucose + an oligophosphate <=> an oligophosphate + beta-D-glucose 6-phosphate(2-) in the intracellular. Polyphosphate:D-glucose 6-phosphotransferase (EC 2.7.1.63), encoded by TERTU_2931. KEGG R02187.
- an oligophosphate + alpha-D-glucose <=> an oligophosphate + alpha-D-glucose 6-phosphate(2-) in the intracellular. Polyphosphate:D-glucose 6-phosphotransferase (EC 2.7.1.63), encoded by TERTU_2931. KEGG R02189.
- H(+) + alpha-D-glucose 6-phosphate(2-) + ADP <=> ATP + alpha-D-glucose in the intracellular. ATP:alpha-D-glucose 6-phosphotransferase (EC 2.7.1.1, 2.7.1.2), encoded by TERTU_2931. KEGG R01786.
- H2O + alpha-D-glucose 6-phosphate(2-) <=> phosphate + alpha-D-glucose in the intracellular. alpha-D-Glucose 6-phosphate phosphohydrolase (EC 3.1.3.9), encoded by TERTU_2931. KEGG R01788.
- H(+) + AMP + alpha-D-glucose 6-phosphate(2-) <=> ADP + alpha-D-glucose in the intracellular. ADP:D-glucose 6-phosphotransferase (EC 2.7.1.147), encoded by TERTU_2931. KEGG R09085.
- H(+) + AMP + beta-D-glucose 6-phosphate(2-) <=> beta-D-glucose + ADP in the intracellular. ADP:D-glucose 6-phosphotransferase (EC 2.7.1.147), encoded by TERTU_2931. KEGG R09086.
- H(+) + AMP + D-fructofuranose 1,6-bisphosphate(4-) <=> ADP + beta-D-fructofuranose 6-phosphate(2-) in the intracellular. ADP:D-fructose-6-phosphate 1-phosphotransferase (EC 2.7.1.146), encoded by TERTU_0635 or TERTU_2731. KEGG R05805, R09084.
- 3-phosphonato-D-glyceroyl phosphate(4-) + ADP <=> 3-phospho-D-glycerate + ATP in the intracellular. ATP:3-phospho-D-glycerate 1-phosphotransferase (EC 2.7.2.3), encoded by TERTU_3969. KEGG R01512.
- diphosphate(3-) + AMP + acetyl-CoA(4-) <=> CoA + acetate + ATP in the intracellular. Acetate:CoA ligase (AMP-forming) (EC 6.2.1.1), encoded by TERTU_0557. KEGG R00235.
- CoA + acetate + ATP <=> acetyl-CoA(4-) + ADP + phosphate in the intracellular. Acetate:CoA ligase (ADP-forming) (EC 6.2.1.13), encoded by TERTU_0557. KEGG R00229.